Inositol phosphate metabolism in Salmonella enterica subsp enterica serovar Enteritidis str CDC 2010K 1791
Subsystem of AGORA2 Salmonella enterica subsp enterica serovar Enteritidis str CDC 2010K 1791, a genome-scale metabolic model of Salmonella enterica subsp enterica serovar Enteritidis str CDC 2010K 1791, version 2.01. It holds 3 reactions and 1 gene.

1. Myo-Inositol 1-Phosphatase (MI1PP), EC 3.1.3.25
   H2O + 1D-myo-inositol 1-phosphate(2-) → myo-inositol + phosphate  (cytosol)
   Genes: SEEE1791_RS26735
   Rhea 27673; KEGG R01185; MetaNetX MNXR101570

2. Myo-Inositol 3-Phosphatase (MI3PP), EC 3.1.3.25
   H2O + 1D-myo-inositol 3-phosphate(2-) → myo-inositol + phosphate  (cytosol)
   Genes: SEEE1791_RS26735
   Rhea 30742; KEGG R01187; MetaNetX MNXR101574

3. Myo-Inositol 4-Phosphatase (MI4PP), EC 3.1.3.25
   H2O + 1D-myo-inositol 4-phosphate(2-) → myo-inositol + phosphate  (cytosol)
   Genes: SEEE1791_RS26735
   Rhea 30738; KEGG R01186; MetaNetX MNXR101579